Fatty Acid Metabolism in an organism or community that the file does not name
Subsystem of iEcun (maureencarey/paradigm), a genome-scale metabolic model of an organism or community that the file does not name. It holds 16 reactions.
The model file names no subsystems; reactions are grouped by the subsystem or pathway that their identifiers have in BiGG, VMH, KEGG or MetaCyc, so a group may be only a fragment of its pathway.

reaction | equation | compartment | EC | gene rule | PMID
CACOAL: Coniferonic acid:CoA ligase (AMP-forming) | ATP + Coniferonic acid (18:4(5Z,9Z,12Z,15Z)) + CoA => AMP + Coniferonyl-coa + H+ + Diphosphate | cytoplasm | - | - | -
FACOAL141: Fatty acid  CoA ligase  tetradecenoate | ATP + CoA + Tetradecenoate (n-C14:1) => AMP + Diphosphate + Tetradecenoyl-CoA (n-C14:1CoA) | cytoplasm | 6.2.1.3 | - | -
PACOAL: Pinolenic acid:CoA ligase (AMP-forming) | ATP + CoA + Pinolenic acid (18:3(5Z,9Z,12Z)) => AMP + Pinolenyl-coa + Diphosphate | cytoplasm | - | - | -
AACP1819ZSc: Long-chain-fatty-acid-[acyl-carrier-protein] ligase (18:1(9Z)) | Acyl carrier protein + ATP + Octadecenoate (18:1(9Z)) => AMP + H+ + Cis-octadec-9-enoyl-[acyl-carrier protein] ((9Z)-n-C18:1) + Diphosphate | cytoplasm | - | - | -
AACPS1_1c: Long-chain-fatty-acid-[acyl-carrier-protein] ligase (14:0) | Acyl carrier protein + ATP + Tetradecanoate (n-C14:0) => AMP + H+ + Myristoyl-ACP (n-C14:0ACP) + Diphosphate | cytoplasm | 6.2.1.20 | - | -
AACPS3_1c: Long-chain-fatty-acid-[acyl-carrier-protein] ligase (16:0) | Acyl carrier protein + ATP + Hexadecanoate (n-C16:0) => AMP + H+ + Palmitoyl-ACP (n-C16:0ACP) + Diphosphate | cytoplasm | 6.2.1.20 | - | -
AACPS4_1c: Long-chain-fatty-acid-[acyl-carrier-protein] ligase (16:1(9Z)) | Acyl carrier protein + ATP + Hexadecenoate (n-C16:1) => AMP + H+ + Cis-hexadec-9-enoyl-[acyl-carrier protein] (n-C16:1) + Diphosphate | cytoplasm | - | - | -
ACACT6pc: Acetyl CoA C acetyltransferase  dodecanoyl   peroxisomal | 3-Oxotetradecanoyl-CoA + CoA => Acetyl-CoA + Dodecanoyl-CoA (n-C12:0CoA) | cytoplasm | 2.3.1.16, 2.3.1.9 | - | -
AACPS5_1c: Long-chain-fatty-acid-[acyl-carrier-protein] ligase (18:1(11Z)) | Acyl carrier protein + ATP + Octadecenoate (n-C18:1) => AMP + H+ + Cis-octadec-11-enoyl-[acyl-carrier protein] (n-C18:1) + Diphosphate | cytoplasm | - | - | -
AACPS6_1c: Long-chain-fatty-acid-[acyl-carrier-protein] ligase (18:0) | Acyl carrier protein + ATP + Octadecanoate (n-C18:0) => AMP + H+ + Octadecanoyl-ACP (n-C18:0ACP) + Diphosphate | cytoplasm | 6.2.1.20 | - | -
ACACT2c: Butanoyl-CoA:acetyl-CoA C-butanoyltransferase | 3-Oxohexanoyl-CoA + CoA => Acetyl-CoA + Butanoyl-CoA | cytoplasm | 2.3.1.16, 2.3.1.9 | - | -
ACACT9pc: Acetyl CoA acyltransferase  tetracosanoyl CoA   peroxisomal | 3 Oxohexacosyl CoA + CoA => Acetyl-CoA + Tetracosanoyl CoA n C240CoA | cytoplasm | - | - | -
ACACT4pc: Acetyl CoA C acetyltransferase  octanoyl CoA   peroxisomal | 3-Oxodecanoyl-CoA + CoA => Acetyl-CoA + Octanoyl-CoA (n-C8:0CoA) | cytoplasm | 2.3.1.16, 2.3.1.9 | - | -
ACACT3c: Hexanoyl-CoA:acetyl-CoA C-acyltransferase | 3-Oxooctanoyl-CoA + CoA => Acetyl-CoA + Hexanoyl-CoA (n-C6:0CoA) | cytoplasm | 2.3.1.9 | - | -
ACACT5pc: Acetyl CoA C acyltransferase  decanoyl CoA   peroxisomal | 3-Oxododecanoyl-CoA + CoA => Acetyl-CoA + Decanoyl-CoA (n-C10:0CoA) | cytoplasm | 2.3.1.9 | - | -
ACACT7pc: Acetyl CoA acyltransferase  tetradecanoyl CoA   peroxisomal | 3-Oxohexadecanoyl-CoA + CoA => Acetyl-CoA + Tetradecanoyl-CoA (n-C14:0CoA) | cytoplasm | 2.3.1.16, 2.3.1.155, 2.3.1.9 | - | -